Histidine metabolism in an organism or community that the file does not name
Subsystem of SRR9205539.asm1 (Gibbons-Lab/2021_microbiome_course_data), a genome-scale metabolic model of an organism or community that the file does not name. It holds 21 reactions and 15 genes.
The model file names no subsystems; reactions are grouped by the subsystem or pathway that their identifiers have in BiGG, VMH, KEGG or MetaCyc, so a group may be only a fragment of its pathway.

1. Allantoate amidinohydrolase  reversible (ALLTAHr), EC 3.5.3.4
   Allantoate + H2O <=> (-)-Ureidoglycolate + Urea  (cytosol)

2. N-Formyl-L-glutamate amidohydrolase (NFORGLUAH), EC 3.5.1.68
   N-Formyl-L-glutamate + H2O => Formate + L-Glutamate + H+  (cytosol)

3. Histidinol-phosphate transaminase (HSTPT), EC 2.6.1.9
   L-Glutamate + 3-(Imidazol-4-yl)-2-oxopropyl phosphate => 2-Oxoglutarate + L-Histidinol phosphate  (cytosol)
   Genes: k141_57_55

4. Histidinol-phosphatase (HISTP), EC 3.1.3.15
   H2O + L-Histidinol phosphate => L-Histidinol + Phosphate  (cytosol)
   Genes: k141_57_54 or k141_69_19

5. Histidinol dehydrogenase, cytosol (HDH), EC 1.1.1.23
   H2O + L-Histidinol + 2 Nicotinamide adenine dinucleotide => 3 H+ + L-Histidine + 2 Nicotinamide adenine dinucleotide - reduced  (cytosol)
   Genes: k141_57_56

6. Histidase r (HISDr), EC 4.3.1.3
   L-Histidine => Ammonium + Urocanate  (cytosol)
   Genes: k141_51_15

7. Urocanase (URCN), EC 4.2.1.49
   H2O + Urocanate => 4-Imidazolone-5-propanoate  (cytosol)
   Genes: k141_51_14

8. 4 Imidazolone 5 propanoate propionase (4IZ5PPH)
   4-Imidazolone-5-propanoate + H2O => N-Formimino-L-glutamate  (cytosol)
   Genes: k141_51_16

9. N Formimino L glutamate formiminohydrolase (NFLGLNH)
   H2O + N-Formimino-L-glutamate => Formamide + L-Glutamate  (cytosol)

10. Imidazolonepropionase (IZPN), EC 3.5.2.7
   4-Imidazolone-5-propanoate + H2O => N-Formimidoyl-L-glutamate  (cytosol)
   Genes: k141_51_16

11. Formimidoyltransferase cyclodeaminase (GluForTx), EC 2.1.2.5, 4.3.1.4
   N-Formimidoyl-L-glutamate + 5,6,7,8-Tetrahydrofolate => 5-Formiminotetrahydrofolate + L-Glutamate  (cytosol)
   Genes: k141_51_13

12. Histidinol dehydrogenase (HISTD), EC 1.1.1.23
   H2O + L-Histidinol + 2 Nicotinamide adenine dinucleotide => 3 H+ + L-Histidine + 2 Nicotinamide adenine dinucleotide - reduced  (cytosol)
   Genes: k141_57_56

13. Histidinol dehydrogenase step (Histidinal forming) (HISTDa)
   L-Histidinol + Nicotinamide adenine dinucleotide <=> H+ + L-histidinal + Nicotinamide adenine dinucleotide - reduced  (cytosol)
   Genes: k141_57_56

14. Histidinol dehydrogenase (histidine forming) (HISTDb)
   H2O + L-histidinal + Nicotinamide adenine dinucleotide => 2 H+ + L-Histidine + Nicotinamide adenine dinucleotide - reduced  (cytosol)
   Genes: k141_57_56

15. Phosphoribosylpyrophosphate synthetase (PRPPS), EC 2.7.6.1
   ATP + Alpha-D-Ribose 5-phosphate <=> AMP + H+ + 5-Phospho-alpha-D-ribose 1-diphosphate  (cytosol)
   Genes: k141_35_130

16. ATP phosphoribosyltransferase (ATPPRT), EC 2.4.2.17
   ATP + 5-Phospho-alpha-D-ribose 1-diphosphate => Diphosphate + 1-(5-Phosphoribosyl)-ATP  (cytosol)
   Genes: k141_57_57

17. Phosphoribosyl-ATP pyrophosphatase (PRATPP), EC 3.6.1.31
   H2O + 1-(5-Phosphoribosyl)-ATP => H+ + Diphosphate + 1-(5-Phosphoribosyl)-AMP  (cytosol)
   Genes: k141_57_50 or k141_57_56 or k141_69_63

18. Phosphoribosyl-AMP cyclohydrolase (PRAMPC), EC 3.5.4.19
   H2O + 1-(5-Phosphoribosyl)-AMP => 1-(5-Phosphoribosyl)-5-[(5-phosphoribosylamino)methylideneamino]imidazole-4-carboxamide  (cytosol)
   Genes: k141_57_50 or k141_57_56

19. 1-(5-phosphoribosyl)-5-[(5-phosphoribosylamino)methylideneamino)imidazole-4-carboxamide isomerase (PRMICI), EC 5.3.1.16
   1-(5-Phosphoribosyl)-5-[(5-phosphoribosylamino)methylideneamino]imidazole-4-carboxamide <=> 5-[(5-phospho-1-deoxyribulos-1-ylamino)methylideneamino]-1-(5-phosphoribosyl)imidazole-4-carboxamide  (cytosol)
   Genes: k141_57_51 or k141_57_52

20. Imidazole-glycerol-3-phosphate synthase (IG3PS), EC 2.4.2.-, 4.1.3.-
   L-Glutamine + 5-[(5-phospho-1-deoxyribulos-1-ylamino)methylideneamino]-1-(5-phosphoribosyl)imidazole-4-carboxamide => 5-Amino-1-(5-Phospho-D-ribosyl)imidazole-4-carboxamide + D-erythro-1-(Imidazol-4-yl)glycerol 3-phosphate + L-Glutamate + H+  (cytosol)
   Genes: k141_57_51 or k141_57_53 or (k141_57_51 and k141_57_53)

21. Imidazoleglycerol-phosphate dehydratase (IGPDH), EC 4.2.1.19
   D-erythro-1-(Imidazol-4-yl)glycerol 3-phosphate => H2O + 3-(Imidazol-4-yl)-2-oxopropyl phosphate  (cytosol)
   Genes: k141_57_54